Gut microbiome atlas model msp_0089: Reactions with no subsystem (part 1 of 3)
Organism: Alistipes finegoldii (metagenomic species pangenome msp_0089)
518 reactions.

1. Raffinose:raffinose alpha-D-galactosyltransferase (rxn00031), EC 2.4.1.166
   2 Melitose ⇌ Sucrose + 1F-alpha-D-Galactosylraffinose  (cytosol)

2. NDP-glucose:D-fructose 2-alpha-D-glucosyltransferase (rxn07221), EC 2.4.1.13
   D-Fructose + NDP-glucose ⇌ Sucrose + NDP  (cytosol)

3. Triphosphate phosphohydrolase (rxn00106), EC 3.6.1.25, 3.6.1.1
   Phosphate + PPi → H2O + Triphosphate  (cytosol)

4. adenylate kinase (Inorganic triphosphate) (rxn10052), EC 2.7.4.3
   AMP + H+ + Triphosphate ⇌ ADP + PPi  (cytosol)

5. (S)-Lactate adenylohydrolase (rxn00135), EC 3.6.1.29
   H2O + P1,P2-Bis(5'-adenosyl) triphosphate ⇌ ADP + AMP  (cytosol)

6. S-Adenosyl-L-homocysteine aminohydrolase (rxn00142), EC 3.5.4.28
   NH3 + S-Inosyl-L-homocysteine → H2O + S-Adenosyl-homocysteine + H+  (cytosol)

7. uroporphyrinogen methyltransferase (rxn09557), EC 2.1.1.107
   2 S-Adenosyl-L-methionine + UroporphyrinogenIII ⇌ 2 S-Adenosyl-homocysteine + 4 H+ + Sirohydrochlorin  (cytosol)

8. sirohydrochlorin ferrochelatase (rxn12221)
   Fe2+ + Sirohydrochlorin ⇌ 2 H+ + Siroheme  (cytosol)

9. Biomass_Bacteria
   54.613 H2O + 59.98 ATP + 0.001787 NAD + 4.5e-05 NADH + 0.000335 NADPH + 0.000112 NADP + 0.000168 CoA + 0.01128 NH3 + 0.000223 FAD + 0.000223 Pyridoxal phosphate + 0.000223 S-Adenosyl-L-methionine + 0.000279 Acetyl-CoA + 0.2557 L-Glutamate + 0.000223 Heme + 0.003008 Mn2+ + 0.5953 Glycine + 0.003008 Zn2+ + 0.4991 L-Alanine + 0.2091 GTP + 0.3334 L-Lysine + 0.2342 L-Aspartate + 0.000223 GSH + 0.00376 Sulfate + 0.2874 L-Arginine + 0.1298 CTP + 0.2557 L-Glutamine + 0.2097 L-Serine + 0.000223 TPP + 0.003008 Cu2+ + 0.1493 L-Methionine + 0.1401 UTP + 0.004512 Ca2+ + 0.05523 L-Tryptophan + 0.18 L-Phenylalanine + 0.134 L-Tyrosine + 3.1e-05 Malonyl-CoA + 9.8e-05 Succinyl-CoA + 0.08899 L-Cysteine + 0.000223 Tetrahydrofolate + 0.004512 Cl- + 0.4378 L-Leucine + 0.02481 dATP + 0.03327 Putrescine + 0.0921 L-Histidine + 0.000223 5-10-Methylenetetrahydrofolate + 0.2148 L-Proline + 0.2342 L-Asparagine + 0.003008 Co2+ + 0.4119 L-Valine + 0.2465 L-Threonine + 0.000223 10-Formyltetrahydrofolate + 0.000223 Chorismate + 0.000223 Riboflavin + 0.02561 dGTP + 0.007519 Mg + 0.006744 Spermidine + 0.2823 L-Isoleucine + 0.000223 5-Methyltetrahydrofolate + 0.02561 dCTP + 0.02481 TTP + 0.000223 Siroheme + 5.5e-05 Bactoprenyl diphosphate + 0.006767 Fe2+ + 0.006767 fe3 + 0.001345 two linked disacharide tripeptide murein units (uncrosslinked, middle of chain) + 0.000605 two disacharide linked murein units, tripeptide crosslinked tetrapeptide (A2pm->D-ala) (middle of chain) + 0.005381 two linked disacharide tetrapeptide murein units (uncrosslinked, middle of chain) + 0.005448 two disacharide linked murein units, tetrapeptide corsslinked tetrapeptide (A2pm->D-ala) (middle of chain) + 0.000673 three disacharide linked murein units (tetrapeptide crosslinked tetrapeptide (A2pm->D-ala) & tetrapeptide corsslinked tetrapeptide (A2pm->D-ala)) (middle of chain) → 59.81 ADP + 58.8062 Phosphate + 0.7498 PPi + 59.81 H+ + Biomass  (cytosol)

10. Acetyl-CoA:glycine C-acetyltransferase (rxn00273), EC 2.3.1.29
   CoA + 2-Amino-acetoacetate → Acetyl-CoA + Glycine  (cytosol)

11. Acetyl-CoA:maltose O-acetyltransferase (rxn01133), EC 2.3.1.79
   Acetyl-CoA + Maltose → CoA + Acetyl-maltose  (cytosol)

12. Acetyl-CoA:kanamycin-B N6'-acetyltransferase (rxn01379), EC 2.3.1.82
   Acetyl-CoA + Bekanamycin → CoA + H+ + N6'-Acetylkanamycin-B  (cytosol)

13. Acetyl-CoA:chloramphenicol O3-acetyltransferase (rxn02199), EC 2.3.1.28
   Acetyl-CoA + Chloramphenicol → CoA + Chloramphenicol 3-acetate  (cytosol)

14. KAS8 (rxn05291), EC 2.3.1.41
   14 NADPH + Acetyl-CoA + 20 H+ + 7 Malonyl-CoA → 6 H2O + 14 NADP + 8 CoA + 7 CO2 + Palmitate  (cytosol)

15. b-ketoacyl synthetase (n-C14:0) (rxn05744), EC 2.3.1.41
   12 NADPH + Acetyl-CoA + 17 H+ + 6 Malonyl-CoA → 5 H2O + 12 NADP + 7 CoA + 6 CO2 + Myristic acid  (cytosol)

16. Acyl-CoA:beta-D-galactoside 6-acetyltransferase (rxn06190), EC 2.3.1.18
   Acetyl-CoA + beta-D-Galactoside → CoA + 6-Acetyl-beta-D-galactoside  (cytosol)

17. Acetyl-CoA:carbon-dioxide ligase (ADP-forming) (rxn06673), EC 6.4.1.2
   Acetyl-CoA + Carboxybiotin-carboxyl-carrier protein → Malonyl-CoA + Holo-[carboxylase]  (cytosol)

18. KAS1 (rxn05274), EC 2.3.1.41
   10 NADPH + 14 H+ + 5 Malonyl-CoA + Isobutyryl-CoA → 4 H2O + 10 NADP + 6 CoA + 5 CO2 + fa1  (cytosol)

19. FACOAL140(ISO) (rxn05247), EC 6.2.1.3
   ATP + CoA + H+ + fa1 → PPi + AMP + fa1coa  (cytosol)

20. G3POA_BS (rxn05269), EC 2.3.1.15
   Glycerol-3-phosphate + 0.1 Palmitoyl-CoA + 0.03 strcoa + 0.03 Myristoyl-CoA + 0.07 fa11coa + 0.17 fa12coa + 0.01 fa1coa + 0.2 fa3coa + 0.34 fa4coa + 0.05 fa6coa ⇌ CoA + 0.01 1ag3p_BS  (cytosol)

21. glycerol-3-phosphate O-acyltransferase (rxn10410), EC 2.3.1.15
   Glycerol-3-phosphate + 0.1 Palmitoyl-CoA + 0.03 strcoa + 0.03 Myristoyl-CoA + 0.07 Iso-C17:0 CoA + 0.17 Anteiso-C17:0 CoA + 0.01 Iso-C14:0 CoA + 0.2 Iso-C15:0 CoA + 0.34 Anteiso-C15:0 CoA + 0.05 Iso-C16:0 CoA ⇌ CoA + 0.01 1ag3p_BS  (cytosol)

22. isotetradecanoyl-glycerol-3-phosphate O-acyltransferase (rxn10207), EC 2.3.1.15
   Glycerol-3-phosphate + fa1coa → CoA + 1-isotetradecanoyl-sn-glycerol 3-phosphate  (cytosol)

23. isotetradecanoyl-1-acylglycerol-3-phosphate O-acyltransferase (rxn10216), EC 2.3.1.51
   fa1coa + 1-isotetradecanoyl-sn-glycerol 3-phosphate → CoA + 1,2-diisotetradecanoyl-sn-glycerol 3-phosphate  (cytosol)

24. isotetradecanoyl-phosphatidate cytidylyltransferase (rxn10222), EC 2.7.7.41
   CTP + 1,2-diisotetradecanoyl-sn-glycerol 3-phosphate ⇌ PPi + CDP-1,2-diisotetradecanoylglycerol  (cytosol)

25. isotetradecanoyl-CDPdiacylglycerol-serine O-phosphatidyltransferase (rxn10228), EC 2.7.8.8
   L-Serine + CDP-1,2-diisotetradecanoylglycerol → CMP + H+ + Diisotetradecanoylphosphatidylserine  (cytosol)

26. fatty-acid--CoA ligase (Iso-C14:0) (rxn10404), EC 6.2.1.3
   ATP + CoA + H+ + fa1 → PPi + AMP + Iso-C14:0 CoA  (cytosol)

27. KAS11 (rxn05275), EC 2.3.1.41
   12 NADPH + 17 H+ + 6 Malonyl-CoA + Isovaleryl-CoA → 5 H2O + 12 NADP + 7 CoA + 6 CO2 + fa11  (cytosol)

28. FACOAL170(ISO) (rxn05252), EC 6.2.1.3
   ATP + CoA + H+ + fa11 → PPi + AMP + fa11coa  (cytosol)

29. isoheptadecanoyl-glycerol-3-phosphate O-acyltransferase (rxn10205), EC 2.3.1.15
   Glycerol-3-phosphate + fa11coa → CoA + 1-isoheptadecanoyl-sn-glycerol 3-phosphate  (cytosol)

30. isoheptadecanoyl-1-acylglycerol-3-phosphate O-acyltransferase (rxn10214), EC 2.3.1.51
   fa11coa + 1-isoheptadecanoyl-sn-glycerol 3-phosphate → CoA + 1,2-diisoheptadecanoyl-sn-glycerol 3-phosphate  (cytosol)

31. isoheptadecanoyl-phosphatidate cytidylyltransferase (rxn10220), EC 2.7.7.41
   CTP + 1,2-diisoheptadecanoyl-sn-glycerol 3-phosphate ⇌ PPi + CDP-1,2-diisoheptadecanoylglycerol  (cytosol)

32. isoheptadecanoyl-CDPdiacylglycerol-serine O-phosphatidyltransferase (rxn10226), EC 2.7.8.8
   L-Serine + CDP-1,2-diisoheptadecanoylglycerol → CMP + H+ + Diisoheptadecanoylphosphatidylserine  (cytosol)

33. fatty-acid--CoA ligase (Iso-C17:0) (rxn10409), EC 6.2.1.3
   ATP + CoA + H+ + fa11 → PPi + AMP + Iso-C17:0 CoA  (cytosol)

34. KAS12 (rxn05276), EC 2.3.1.41
   12 NADPH + 17 H+ + 6 Malonyl-CoA + 2-Methylbutyryl-CoA → 5 H2O + 12 NADP + 7 CoA + 6 CO2 + fa12  (cytosol)

35. FACOAL170(anteiso) (rxn05251), EC 6.2.1.3
   ATP + CoA + H+ + fa12 → PPi + AMP + fa12coa  (cytosol)

36. anteisoheptadecanoyl-glycerol-3-phosphate O-acyltransferase (rxn10206), EC 2.3.1.15
   Glycerol-3-phosphate + fa12coa → CoA + 1-anteisoheptadecanoyl-sn-glycerol 3-phosphate  (cytosol)

37. anteisoheptadecanoyl-1-acylglycerol-3-phosphate O-acyltransferase (rxn10215), EC 2.3.1.51
   fa12coa + 1-anteisoheptadecanoyl-sn-glycerol 3-phosphate → CoA + 1,2-dianteisoheptadecanoyl-sn-glycerol 3-phosphate  (cytosol)

38. anteisoheptadecanoyl-phosphatidate cytidylyltransferase (rxn10221), EC 2.7.7.41
   CTP + 1,2-dianteisoheptadecanoyl-sn-glycerol 3-phosphate ⇌ PPi + CDP-1,2-dianteisoheptadecanoylglycerol  (cytosol)

39. anteisoheptadecanoyl-CDPdiacylglycerol-serine O-phosphatidyltransferase (rxn10227), EC 2.7.8.8
   L-Serine + CDP-1,2-dianteisoheptadecanoylglycerol → CMP + H+ + Dianteisoheptadecanoylphosphatidylserine  (cytosol)

40. fatty-acid--CoA ligase (anteiso-C17:0) (rxn10408), EC 6.2.1.3
   ATP + CoA + H+ + fa12 → PPi + AMP + Anteiso-C17:0 CoA  (cytosol)

41. KAS3 (rxn05278), EC 2.3.1.41
   10 NADPH + 14 H+ + 5 Malonyl-CoA + Isovaleryl-CoA → 4 H2O + 10 NADP + 6 CoA + 5 CO2 + fa3  (cytosol)

42. FACOAL150(ISO) (rxn05249), EC 6.2.1.3
   ATP + CoA + H+ + fa3 → PPi + AMP + fa3coa  (cytosol)

43. isopentadecanoyl-glycerol-3-phosphate O-acyltransferase (rxn10208), EC 2.3.1.15
   Glycerol-3-phosphate + fa3coa → CoA + 1-isopentadecanoyl-sn-glycerol 3-phosphate  (cytosol)

44. isopentadecanoyl-1-acylglycerol-3-phosphate O-acyltransferase (rxn10217), EC 2.3.1.51
   fa3coa + 1-isopentadecanoyl-sn-glycerol 3-phosphate → CoA + 1,2-diisopentadecanoyl-sn-glycerol 3-phosphate  (cytosol)

45. isopentadecanoyl-phosphatidate cytidylyltransferase (rxn10223), EC 2.7.7.41
   CTP + 1,2-diisopentadecanoyl-sn-glycerol 3-phosphate ⇌ PPi + CDP-1,2-diisopentadecanoylglycerol  (cytosol)

46. isopentadecanoyl-CDPdiacylglycerol-serine O-phosphatidyltransferase (rxn10229), EC 2.7.8.8
   L-Serine + CDP-1,2-diisopentadecanoylglycerol → CMP + H+ + Diisopentadecanoylphosphatidylserine  (cytosol)

47. fatty-acid--CoA ligase (Iso-C15:0) (rxn10406), EC 6.2.1.3
   ATP + CoA + H+ + fa3 → PPi + AMP + Iso-C15:0 CoA  (cytosol)

48. KAS4 (rxn05279), EC 2.3.1.41
   10 NADPH + 14 H+ + 5 Malonyl-CoA + 2-Methylbutyryl-CoA → 4 H2O + 10 NADP + 6 CoA + 5 CO2 + fa4  (cytosol)

49. FACOAL150(anteiso) (rxn05248), EC 6.2.1.3
   ATP + CoA + H+ + fa4 → PPi + AMP + fa4coa  (cytosol)

50. anteisopentadecanoyl-glycerol-3-phosphate O-acyltransferase (rxn10209), EC 2.3.1.15
   Glycerol-3-phosphate + fa4coa → CoA + 1-anteisopentadecanoyl-sn-glycerol 3-phosphate  (cytosol)

51. anteisopentadecanoyl-1-acylglycerol-3-phosphate O-acyltransferase (rxn10218), EC 2.3.1.51
   fa4coa + 1-anteisopentadecanoyl-sn-glycerol 3-phosphate → CoA + 1,2-dianteisopentadecanoyl-sn-glycerol 3-phosphate  (cytosol)

52. anteisopentadecanoyl-phosphatidate cytidylyltransferase (rxn10224), EC 2.7.7.41
   CTP + 1,2-dianteisopentadecanoyl-sn-glycerol 3-phosphate ⇌ PPi + CDP-1,2-dianteisopentadecanoylglycerol  (cytosol)

53. anteisopentadecanoyl-CDPdiacylglycerol-serine O-phosphatidyltransferase (rxn10230), EC 2.7.8.8
   L-Serine + CDP-1,2-dianteisopentadecanoylglycerol → CMP + H+ + Dianteisopentadecanoylphosphatidylserine  (cytosol)

54. fatty-acid--CoA ligase (anteiso-C15:0) (rxn10405), EC 6.2.1.3
   ATP + CoA + H+ + fa4 → PPi + AMP + Anteiso-C15:0 CoA  (cytosol)

55. KAS6 (rxn05280), EC 2.3.1.41
   12 NADPH + 17 H+ + 6 Malonyl-CoA + Isobutyryl-CoA → 5 H2O + 12 NADP + 7 CoA + 6 CO2 + fa6  (cytosol)

56. FACOAL160(ISO) (rxn05250), EC 6.2.1.3
   ATP + CoA + H+ + fa6 → PPi + AMP + fa6coa  (cytosol)

57. isohexadecanoyl-glycerol-3-phosphate O-acyltransferase (rxn10210), EC 2.3.1.15
   Glycerol-3-phosphate + fa6coa → CoA + 1-isohexadecanoyl-sn-glycerol 3-phosphate  (cytosol)

58. isohexadecanoyl-1-acylglycerol-3-phosphate O-acyltransferase (rxn10219), EC 2.3.1.51
   fa6coa + 1-isohexadecanoyl-sn-glycerol 3-phosphate → CoA + 1,2-diisohexadecanoyl-sn-glycerol 3-phosphate  (cytosol)

59. isohexadecanoyl-phosphatidate cytidylyltransferase (rxn10225), EC 2.7.7.41
   CTP + 1,2-diisohexadecanoyl-sn-glycerol 3-phosphate ⇌ PPi + CDP-1,2-diisohexadecanoylglycerol  (cytosol)

60. isohexadecanoyl-CDPdiacylglycerol-serine O-phosphatidyltransferase (rxn10231), EC 2.7.8.8
   L-Serine + CDP-1,2-diisohexadecanoylglycerol → CMP + H+ + Diisohexadecanoylphosphatidylserine  (cytosol)

61. fatty-acid--CoA ligase (Iso-C16:0) (rxn10407), EC 6.2.1.3
   ATP + CoA + H+ + fa6 → PPi + AMP + Iso-C16:0 CoA  (cytosol)

62. b-ketoacyl synthetase (Anteiso-C17:1) (rxn10026), EC 2.3.1.41
   11 NADPH + 16 H+ + 6 Malonyl-CoA + 2-Methylbutyryl-CoA ⇌ 5 H2O + 11 NADP + 7 CoA + 6 CO2 + Fatty acid (Anteiso-C17:1)  (cytosol)

63. fatty-acid--CoA ligase (anteiso-C17:1) (rxn10020), EC 6.2.1.3
   ATP + CoA + Fatty acid (Anteiso-C17:1) → PPi + AMP + Anteiso-C17:1 CoA  (cytosol)

64. b-ketoacyl synthetase (n-C18:0) (rxn10029), EC 2.3.1.41
   16 NADPH + Acetyl-CoA + 23 H+ + 8 Malonyl-CoA → 7 H2O + 16 NADP + 9 CoA + 8 CO2 + ocdca  (cytosol)

65. fatty-acid-CoA ligase (octadecanoate transport via vectoral Co-A coupling) (rxn08454), EC 6.2.1.3
   ATP + CoA + H+ + ocdca → PPi + AMP + strcoa  (cytosol)

66. stearoyl-1-acylglycerol-3-phosphate O-acyltransferase (rxn10213), EC 2.3.1.51
   strcoa + 1-octadecanoyl-sn-glycerol 3-phosphate → CoA + 1,2-dioctadecanoyl-sn-glycerol 3-phosphate  (cytosol)

67. CDP-diacylglycerol synthetase (n-C18:0) (rxn08311), EC 2.7.7.41
   CTP + 1,2-dioctadecanoyl-sn-glycerol 3-phosphate ⇌ PPi + CDP-1,2-dioctadecanoylglycerol  (cytosol)

68. Phosphatidylserine syntase (n-C18:0) (rxn09210), EC 2.7.8.8
   L-Serine + CDP-1,2-dioctadecanoylglycerol → CMP + H+ + phosphatidylserine dioctadecanoyl  (cytosol)

69. Phosphatidylserine decarboxylase (n-C18:0) (rxn09202), EC 4.1.1.65
   2 H+ + phosphatidylserine dioctadecanoyl ⇌ CO2 + phosphatidylethanolamine dioctadecanoyl  (cytosol)

70. b-ketoacyl synthetase (n-C18:1) (rxn10030), EC 2.3.1.41
   15 NADPH + Acetyl-CoA + 22 H+ + 8 Malonyl-CoA → 7 H2O + 15 NADP + 9 CoA + 8 CO2 + octadecenoate  (cytosol)

71. fatty-acid-CoA ligase (octadecenoate transport via vectoral Co-A coupling) (rxn08455), EC 6.2.1.3
   ATP + CoA + H+ + octadecenoate → PPi + AMP + Octadecenoyl-CoA  (cytosol)

72. b-ketoacyl synthetase (Iso-C16:1) (rxn10034), EC 2.3.1.41
   11 NADPH + 16 H+ + 6 Malonyl-CoA + Isobutyryl-CoA ⇌ 5 H2O + 11 NADP + 7 CoA + 6 CO2 + Fatty acid (Iso-C16:1)  (cytosol)

73. fatty-acid--CoA ligase (Iso-C16:1) (rxn10019), EC 6.2.1.3
   ATP + CoA + Fatty acid (Iso-C16:1) → PPi + AMP + Iso-C16:1 CoA  (cytosol)

74. b-ketoacyl synthetase (n-C16:1) (rxn10036), EC 2.3.1.41
   13 NADPH + Acetyl-CoA + 19 H+ + 7 Malonyl-CoA → 6 H2O + 13 NADP + 8 CoA + 7 CO2 + hexadecenoate  (cytosol)

75. fatty-acid-CoA ligase (hexadecenoate transport via vectoral Co-A coupling) (rxn08453), EC 6.2.1.3
   ATP + CoA + H+ + hexadecenoate → PPi + AMP + Hexadecenoyl-CoA  (cytosol)

76. b-ketoacyl synthetase (Iso-C17:1) (rxn10038), EC 2.3.1.41
   11 NADPH + 16 H+ + 6 Malonyl-CoA + Isovaleryl-CoA ⇌ 5 H2O + 11 NADP + 7 CoA + 6 CO2 + Fatty acid (Iso-C17:1)  (cytosol)

77. fatty-acid--CoA ligase (Iso-C17:1) (rxn10021), EC 6.2.1.3
   ATP + CoA + Fatty acid (Iso-C17:1) → PPi + AMP + Iso-C17:1 CoA  (cytosol)

78. Acetyl-CoA:heparan-alpha-D-glucosaminide N-acetyltransferase (rxn06699), EC 2.3.1.78
   Acetyl-CoA + Heparan sulfate alpha-D-glucosaminide ⇌ CoA + Heparan sulfate N-acetyl-alpha-D-glucosaminide  (cytosol)

79. D-glucose O-acetyltransferase (rxn08607), EC 2.3.1.79
   Acetyl-CoA + D-Glucose → CoA + 6-Acetyl-D-glucose  (cytosol)

80. Spermidine acetyltransferase (N8) (rxn09265), EC 2.3.1.57
   Acetyl-CoA + Spermidine → CoA + H+ + N8-Acetylspermidine  (cytosol)

81. Spermidine acetyltransferase (spermine) (rxn09949), EC 2.3.1.57
   2 Acetyl-CoA + Spermine → 2 CoA + 2 H+ + N1,N12-Diacetylspermine  (cytosol)

82. acetyl-CoA:phosphinothricin N-acetyltransferase (rxn14279), EC 2.3.1.183
   Acetyl-CoA + Phosphinothricin ⇌ CoA + N-Acetylphinothricin  (cytosol)

83. Glycodeoxycholate amidohydrolase (rxn03094), EC 3.5.1.24
   H2O + Glycodeoxycholate ⇌ Glycine + Deoxycholate  (cytosol)

84. aminopeptidase (pro-gly) (rxn08133), EC 3.4.11.2
   H2O + L-Prolinylglycine ⇌ Glycine + L-Proline  (cytosol)

85. glycine-cleavage complex (lipoamide), mitochondrial (rxn09499), EC 1.4.4.2
   Glycine + H+ + Lipoamide ⇌ CO2 + S-aminomethyldihydrolipoamide  (cytosol)

86. glycine-cleavage system (lipoamide) irreversible, mitochondrial (rxn09498), EC 2.1.2.10
   Tetrahydrofolate + S-aminomethyldihydrolipoamide ⇌ NH3 + 5-10-Methylenetetrahydrofolate + Dihydrolipoamide  (cytosol)

87. 5-Methyltetrahyfrofolate:(acceptor) oxidoreductase (rxn00909), EC 1.5.1.20, 1.7.99.5
   5-10-Methylenetetrahydrofolate + FADH2 ⇌ FAD + 5-Methyltetrahydrofolate  (cytosol)

88. TMDSf (rxn11007), EC 2.1.1.45
   5-10-Methylenetetrahydrofolate + dUMP + FMNH2 ⇌ FMN + Tetrahydrofolate + dTMP  (cytosol)

89. PDH2 (rxn10951), EC 1.2.7.1
   CoA + Pyruvate + FMN + H+ → CO2 + Acetyl-CoA + FMNH2  (cytosol)

90. 5,6,7,8-Tetrahydrofolate:NAD+ oxidoreductase (rxn00685), EC 1.5.1.3
   NAD + Tetrahydrofolate → NADH + 3 H+ + Folate  (cytosol)

91. 5,6,7,8-Tetrahydrofolate:NADP+ oxidoreductase (rxn00687), EC 1.5.1.3
   NADP + Tetrahydrofolate → NADPH + 3 H+ + Folate  (cytosol)

92. Dihydrolipoamide:NAD+ oxidoreductase (rxn01241), EC 1.8.1.4
   NAD + Dihydrolipoamide ⇌ NADH + H+ + Lipoamide  (cytosol)

93. thiazole phosphate synthesis (xylulose 5-phosphate), yeast-specific (rxn09631)
   Glycine + H+ + L-Cysteine + D-Xylulose5-phosphate + O-Acetyl-L-homoserine → 3 H2O + CO2 + NH3 + Pyruvate + Acetate + GABA + 4-Methyl-5--2-phosphoethyl-thiazole  (cytosol)

94. Cystathionine L-homocysteine-lyase (deaminating) (rxn00950), EC 4.4.1.8
   H2O + Cystathionine ⇌ NH3 + Pyruvate + Homocysteine  (cytosol)

95. L-2,4-Diaminobutanoate:pyruvate aminotransferase (rxn01645), EC 2.6.1.46
   Pyruvate + L-2,4-Diaminobutyrate ⇌ L-Alanine + L-Aspartate4-semialdehyde  (cytosol)

96. N-Acetylmuramoyl-Ala amidohydrolase (rxn02875), EC 3.5.1.28
   H2O + N-Acetylmuramoyl-Ala ⇌ L-Alanine + N-Acetyl-D-muramoate  (cytosol)

97. N-Acetylmuramoyl-Ala amidohydrolase (rxn14346), EC 3.5.1.28
   H2O + N-Acetylmuramoyl-Ala ⇌ L-Alanine + N-Acetylmuramate  (cytosol)

98. 2-Acetolactate pyruvate-lyase (carboxylating) (rxn02185), EC 2.2.1.6
   TPP + ALCTT ⇌ Pyruvate + 2-Hydroxyethyl-ThPP  (cytosol)

99. rxn05938, EC 1.2.7.1
   CoA + Pyruvate + Oxidizedferredoxin → CO2 + Acetyl-CoA + H+ + Reducedferredoxin  (cytosol)

100. Ferredoxin:NADP+ oxidoreductase (rxn05937), EC 1.18.1.2
   NADP + H+ + Reducedferredoxin ⇌ NADPH + Oxidizedferredoxin  (cytosol)

101. Reduced ferredoxin:H+ oxidoreductase (rxn05759), EC 1.12.7.2
   2 Oxidizedferredoxin + H2 → 2 H+ + 2 Reducedferredoxin  (cytosol)

102. 2-oxoglutarate synthase (rev) (rxn05939), EC 1.2.7.3
   CO2 + H+ + Succinyl-CoA + Reducedferredoxin ⇌ CoA + 2-Oxoglutarate + Oxidizedferredoxin  (cytosol)

103. 4-Hydroxy-L-glutamate:2-oxoglutarate aminotransferase (rxn02339), EC 2.6.1.23, 2.6.1.1
   2-Oxoglutarate + 4-Hydroxy-L-glutamate ⇌ L-Glutamate + 4-Hydroxy-2-oxoglutarate  (cytosol)

104. 10-Formyltetrahydrofolate:L-glutamate ligase (ADP-forming) (rxn01210), EC 6.3.2.12, 6.3.2.17
   ATP + L-Glutamate + 10-Formyltetrahydrofolate → ADP + Phosphate + H+ + 10-Formyl-THF-L-glutamate  (cytosol)

105. 10-Formyltetrahydrofolyl L-glutamate:L-glutamate gamma-ligase (rxn06882), EC 6.3.2.17
   ATP + L-Glutamate + 10-Formyl-THF-L-glutamate → ADP + Phosphate + H+ + 10-Formyl-THF-polyglutamate  (cytosol)

106. rxn11732, EC 1.1.1.95
   NADH + 2-Oxoglutarate + H+ → NAD + 2-Hydroxyglutarate  (cytosol)

107. 2-oxobutanoate:ferredoxin 2-oxidoreductase (CoA-propionylating) (rxn05940), EC 1.2.7.1, 1.2.7.2
   CoA + 2-Oxobutyrate + Oxidizedferredoxin ⇌ CO2 + H+ + Propionyl-CoA + Reducedferredoxin  (cytosol)

108. 3-(indol-3-yl)pyruvate:ferredoxin oxidoreductase (rxn07193), EC 1.2.7.8
   CO2 + H+ + S-2-(Indol-3-yl)acetyl-CoA + Reducedferredoxin → CoA + Indolepyruvate + Oxidizedferredoxin  (cytosol)

109. Phosphoenolpyruvate:protein-L-histidine N-pros-phosphotransferase (rxn06200), EC 2.7.3.9
   Pyruvate + H+ + Protein N-pros-phosphohistidine → Phosphoenolpyruvate + Protein histidine  (cytosol)

110. CTP:pyruvate O2-phosphotransferase (rxn00411), EC 2.7.1.40
   Phosphoenolpyruvate + CDP → Pyruvate + CTP  (cytosol)

111. rxn90004, EC 2.7.1.40
   Pyruvate + dCTP ⇌ Phosphoenolpyruvate + dCDP  (cytosol)

112. UTP:pyruvate O2-phosphotransferase (rxn00460), EC 2.7.1.40
   UDP + Phosphoenolpyruvate → Pyruvate + UTP  (cytosol)

113. rxn90005, EC 2.7.1.40
   Pyruvate + TTP ⇌ Phosphoenolpyruvate + dTDP  (cytosol)

114. ITP:pyruvate O2-phosphotransferase (rxn00517), EC 2.7.1.40
   Phosphoenolpyruvate + IDP → Pyruvate + ITP  (cytosol)

115. ITP:D-fructose-6-phosphate 1-phosphotransferase (rxn00557), EC 2.7.1.11
   ITP + D-fructose-6-phosphate → IDP + D-fructose-1,6-bisphosphate  (cytosol)

116. adentylate kinase (ITP) (rxn08067), EC 2.7.4.3
   AMP + ITP ⇌ ADP + IDP  (cytosol)

117. ITP:Sedoheptulose 7-phosphate 1-phosphotransferase (rxn01348), EC 2.7.1.11
   ITP + Sedoheptulose7-phosphate → IDP + Sedoheptulose 1,7-bisphosphate  (cytosol)

118. UTP:D-fructose-6-phosphate 1-phosphotransferase (rxn00556), EC 2.7.1.11
   UTP + D-fructose-6-phosphate → UDP + D-fructose-1,6-bisphosphate  (cytosol)

119. UTP:Sedoheptulose 7-phosphate 1-phosphotransferase (rxn01347), EC 2.7.1.11
   UTP + Sedoheptulose7-phosphate → UDP + Sedoheptulose 1,7-bisphosphate  (cytosol)

120. UDP-N-acetylglucosamine diphosphorylase (rxn09486), EC 2.7.7.23
   UTP + N-Acetyl-D-glucosamine1-phosphate ⇌ PPi + UDP-N-acetyl-D-galactosamine  (cytosol)

121. UDP-N-acetyl-D-galactosamine:D-glucuronyl-N-acetyl-1,3-beta-D- (rxn06741), EC 2.4.1.175
   UDP-N-acetyl-D-galactosamine + D-Glucuronyl-N-acetyl-1,3-beta-D-galactosaminylproteoglycan ⇌ UDP + N-Acetyl-beta-D-galactosaminyl-1,4-beta-D-glucuronyl-N-acetyl-1,3- beta-D-galactosaminylproteoglycan  (cytosol)

122. UDP-N-acetyl-D-galactosamine pyrophosphohydrolase (periplasm) (rxn09340), EC 3.6.1.45
   H2O + UDP-N-acetyl-D-galactosamine → UMP + N-Acetyl-D-galactosamine 1-phosphate  (cytosol)

123. UDPMurAc(oyl-L-Ala-D-gamma-Glu-L-Lys-D-Ala-D-Ala):undecaprenyl- (rxn03902), EC 2.7.8.13
   Undecaprenylphosphate + UDP-N-acetylmuramoyl-L-alanyl-D-glutamyl-L-lysyl-D-alanyl-D-alanine ⇌ UMP + N-acetylmuramoyl-L-alanyl-D-glutamyl-L-lysyl-D-alanyl-D-alanine-diphosphoundecaprenol  (cytosol)

124. UDP-N-acetylglucosamine-N-acetylmuramyl-(pentapeptide)pyrophosphoryl-undecaprenol N-acetylglucosamine transferase (rxn03405), EC 2.4.1.227
   UDP-N-acetylglucosamine + N-acetylmuramoyl-L-alanyl-D-glutamyl-L-lysyl-D-alanyl-D-alanine-diphosphoundecaprenol ⇌ UDP + Undecaprenyl-diphospho-N-acetylmuramoyl-(N-acetylglucosamine)-L-alanyl-D-glutamyl-L-lysyl-D-alanyl-D-alanine  (cytosol)

125. Undecaprenyl-diphospho-N-acetylmuramoyl-(N-acetylglucosamine)- (rxn03406), EC 6.3.1.2
   ATP + NH3 + Undecaprenyl-diphospho-N-acetylmuramoyl-(N-acetylglucosamine)-L-alanyl-D-glutamyl-L-lysyl-D-alanyl-D-alanine → ADP + Phosphate + H+ + Undecaprenyl-diphospho-N-acetylmuramoyl-(N-acetylglucosamine)-L-alanyl-D-glutaminyl-L-lysyl-D-alanyl-D-alanine  (cytosol)

126. N-acetyl-D-galactosamine 1-phosphatase (periplasm) (rxn08035), EC 3.1.3.10
   H2O + N-Acetyl-D-galactosamine 1-phosphate → Phosphate + H+ + N-Acetyl-D-chondrosamine  (cytosol)

127. CTP:D-fructose-6-phosphate 1-phosphotransferase (rxn00554), EC 2.7.1.11
   CTP + D-fructose-6-phosphate → CDP + D-fructose-1,6-bisphosphate  (cytosol)

128. CTP:Sedoheptulose 7-phosphate 1-phosphotransferase (rxn01346), EC 2.7.1.11
   CTP + Sedoheptulose7-phosphate → CDP + Sedoheptulose 1,7-bisphosphate  (cytosol)

129. CTP:N-acylneuraminate cytidylyltransferase (rxn01892), EC 2.7.7.43
   CTP + N-Acylneuraminate → PPi + CMP-N-acylneuraminate  (cytosol)

130. CDP-diacylglycerol synthetase (n-C12:0) (rxn08306), EC 2.7.7.41
   CTP + 1,2-didodecanoyl-sn-glycerol 3-phosphate ⇌ PPi + CDP-1,2-didodecanoylglycerol  (cytosol)

131. Phosphatidylserine syntase (n-C12:0) (rxn09205), EC 2.7.8.8
   L-Serine + CDP-1,2-didodecanoylglycerol → CMP + H+ + phosphatidylserine didodecanoyl  (cytosol)

132. Phosphatidylserine decarboxylase (n-C12:0) (rxn09197), EC 4.1.1.65
   2 H+ + phosphatidylserine didodecanoyl ⇌ CO2 + phosphatidylethanolamine didodecanoyl  (cytosol)

133. CDP-diacylglycerol synthetase (n-C14:0) (rxn08307), EC 2.7.7.41
   CTP + 1,2-ditetradecanoyl-sn-glycerol 3-phosphate ⇌ PPi + CDP-1,2-ditetradecanoylglycerol  (cytosol)

134. Phosphatidylserine syntase (n-C14:0) (rxn09206), EC 2.7.8.8
   L-Serine + CDP-1,2-ditetradecanoylglycerol → CMP + H+ + phosphatidylserine ditetradecanoyl  (cytosol)

135. Phosphatidylserine decarboxylase (n-C14:0) (rxn09198), EC 4.1.1.65
   2 H+ + phosphatidylserine ditetradecanoyl ⇌ CO2 + phosphatidylethanolamine ditetradecanoyl  (cytosol)

136. CDP-diacylglycerol synthetase (n-C14:1) (rxn08308), EC 2.7.7.41
   CTP + 1,2-ditetradec-7-enoyl-sn-glycerol 3-phosphate ⇌ PPi + CDP-1,2-ditetradec-7-enoylglycerol  (cytosol)

137. Phosphatidylserine syntase (n-C14:1) (rxn09207), EC 2.7.8.8
   L-Serine + CDP-1,2-ditetradec-7-enoylglycerol → CMP + H+ + phosphatidylserine ditetradec-7-enoyl  (cytosol)

138. Phosphatidylserine decarboxylase (n-C14:1) (rxn09199), EC 4.1.1.65
   2 H+ + phosphatidylserine ditetradec-7-enoyl ⇌ CO2 + phosphatidylethanolamine ditetradec-7-enoyl  (cytosol)

139. CDP-diacylglycerol synthetase (n-C16:0) (rxn08309), EC 2.7.7.41
   CTP + 1,2-dihexadecanoyl-sn-glycerol 3-phosphate ⇌ PPi + CDP-1,2-dihexadecanoylglycerol  (cytosol)

140. Phosphatidylserine syntase (n-C16:0) (rxn09208), EC 2.7.8.8
   L-Serine + CDP-1,2-dihexadecanoylglycerol → CMP + H+ + phosphatidylserine dihexadecanoyl  (cytosol)

141. Phosphatidylserine decarboxylase (n-C16:0) (rxn09200), EC 4.1.1.65
   2 H+ + phosphatidylserine dihexadecanoyl ⇌ CO2 + phosphatidylethanolamine dihexadecanoyl  (cytosol)

142. CDP-diacylglycerol synthetase (n-C16:1) (rxn08310), EC 2.7.7.41
   CTP + 1,2-dihexadec-9-enoyl-sn-glycerol 3-phosphate ⇌ PPi + CDP-1,2-dihexadec-9-enoylglycerol  (cytosol)

143. Phosphatidylserine syntase (n-C16:1) (rxn09209), EC 2.7.8.8
   L-Serine + CDP-1,2-dihexadec-9-enoylglycerol → CMP + H+ + phosphatidylserine dihexadec-9-enoyl  (cytosol)

144. Phosphatidylserine decarboxylase (n-C16:1) (rxn09201), EC 4.1.1.65
   2 H+ + phosphatidylserine dihexadec-9-enoyl ⇌ CO2 + phosphatidylethanolamine dihexadec-9enoyl  (cytosol)

145. cyclopropane fatty acid synthase (Phosphatidylethanolamine, n-C16:0) (rxn08206), EC 2.1.1.79
   2 S-Adenosyl-L-methionine + phosphatidylethanolamine dihexadec-9enoyl → 2 S-Adenosyl-homocysteine + 3 H+ + cyclopropane phosphatidylethanolamine dihexadec-9,10-cyclo-anoyl  (cytosol)

146. CDP-diacylglycerol synthetase (n-C18:1) (rxn08312), EC 2.7.7.41
   CTP + 1,2-dioctadec-11-enoyl-sn-glycerol 3-phosphate ⇌ PPi + CDP-1,2-dioctadec-11-enoylglycerol  (cytosol)

147. Phosphatidylserine syntase (n-C18:1) (rxn09211), EC 2.7.8.8
   L-Serine + CDP-1,2-dioctadec-11-enoylglycerol → CMP + H+ + phosphatidylserine dioctadec-11-enoyl  (cytosol)

148. Phosphatidylserine decarboxylase (n-C18:1) (rxn09203), EC 4.1.1.65
   2 H+ + phosphatidylserine dioctadec-11-enoyl ⇌ CO2 + phosphatidylethanolamine dioctadec-11-enoyl  (cytosol)

149. cyclopropane fatty acid synthase (Phosphatidylethanolamine, n-C18:0) (rxn08208), EC 2.1.1.79
   2 S-Adenosyl-L-methionine + phosphatidylethanolamine dioctadec-11-enoyl → 2 S-Adenosyl-homocysteine + 3 H+ + cyclopropane phosphatidylethanolamine dioctadec-11,12-cyclo-anoyl  (cytosol)

150. ribonucleoside-triphosphate reductase (CTP) (flavodoxin) (rxn09237)
   CTP + flavodoxin (reduced) ⇌ H2O + dCTP + flavodoxin (oxidized)  (cytosol)

151. flavodoxin reductase (NADPH) (rxn08519), EC 1.18.1.2
   NADPH + H+ + flavodoxin (oxidized) ⇌ NADP + flavodoxin (reduced)  (cytosol)

152. ribonucleoside-triphosphate reductase (ATP) (flavodoxin) (rxn09235)
   ATP + flavodoxin (reduced) ⇌ H2O + dATP + flavodoxin (oxidized)  (cytosol)

153. rxn90003, EC 2.7.2.3
   H+ + dATP + 3-Phosphoglycerate ⇌ dADP + 1,3-Bisphospho-D-glycerate  (cytosol)

154. rxn90002, EC 2.7.2.3
   H+ + 3-Phosphoglycerate + dGTP ⇌ 1,3-Bisphospho-D-glycerate + dGDP  (cytosol)

155. phosphopantothenate-cysteine ligase (rxn10003), EC 6.3.2.5
   CTP + L-Cysteine + 4-phosphopantothenate → Phosphate + H+ + CDP + (R)-4'-Phosphopantothenoyl-L-cysteine  (cytosol)

156. (S)-2-Aceto-2-hydroxybutanoate pyruvate-lyase (carboxylating) (rxn03194), EC 2.2.1.6
   2-Oxobutyrate + 2-Hydroxyethyl-ThPP → TPP + 2-Aceto-2-hydroxybutanoate  (cytosol)

157. D-xylulose-5-phosphate:thiamin diphosphate (rxn04676), EC 2.2.1.1, 2.2.1.3
   TPP + D-Xylulose5-phosphate ⇌ Glyceraldehyde3-phosphate + 2-(1,2-Dihydroxyethyl)-TPP  (cytosol)

158. D-Sedoheptulose-7-phosphate:thiamin diphosphate (rxn04678), EC 2.2.1.1
   TPP + Sedoheptulose7-phosphate ⇌ ribose-5-phosphate + 2-(1,2-Dihydroxyethyl)-TPP  (cytosol)

159. proline oxidase (rxn13741), EC 1.5.1.2
   L-Proline + Ubiquinone-8 → H+ + 1-Pyrroline-5-carboxylate + Ubiquinol-8  (cytosol)

160. Taurodeoxycholate amidohydrolase (rxn03095), EC 3.5.1.24
   H2O + Taurodeoxycholate ⇌ Taurine + Deoxycholate  (cytosol)

161. S-Adenosyl-L-methionine:L-tryptophan 2-C-methyltransferase (rxn00482), EC 2.1.1.106
   S-Adenosyl-L-methionine + L-Tryptophan → S-Adenosyl-homocysteine + H+ + Abrine  (cytosol)

162. D-Mannitol-1-phosphate:NAD+ 5-oxidoreductase (rxn00546), EC 1.1.1.17
   NAD + D-mannitol-1-phosphate ⇌ NADH + H+ + D-fructose-6-phosphate  (cytosol)

163. Pyrophosphate:D-fructose-6-phosphate 1-phosphotransferase (rxn00551), EC 2.7.1.90
   PPi + D-fructose-6-phosphate → Phosphate + H+ + D-fructose-1,6-bisphosphate  (cytosol)

164. D-Glucose-6-phosphate ketol-isomerase (rxn00558), EC 5.3.1.9
   D-glucose-6-phosphate ⇌ D-fructose-6-phosphate  (cytosol)

165. D-Mannose-6-phosphate ketol-isomerase (rxn00559), EC 5.3.1.8
   D-mannose-6-phosphate ⇌ D-fructose-6-phosphate  (cytosol)

166. trans-1,2-dihydrobenzene-1,2-diol:NADP+ oxidoreductase (rxn00585), EC 1.3.1.20
   NADP + trans-1,2-Dihydrobenzene-1,2-diol → NADPH + H+ + Catechol  (cytosol)

167. 6-Phospho-beta-D-glucosyl-(1,4)-D-gluxose glucohydrolase (rxn00608), EC 3.2.1.86
   H2O + cellobiose 6-phoshate → D-Glucose + D-glucose-6-phosphate  (cytosol)

168. xylose isomerase (rxn00223), EC 5.3.1.5
   D-Glucose ⇌ D-Fructose  (cytosol)

169. ATP:D-fructose 6-phosphotransferase (rxn00547), EC 2.7.1.1, 2.7.1.4
   ATP + D-Fructose → ADP + D-fructose-6-phosphate  (cytosol)

170. Amylomaltase (maltohexaose) (rxn08129), EC 2.4.1.25
   Maltose + Maltohexaose ⇌ D-Glucose + Maltoheptaose  (cytosol)

171. Glucokinase (rxn09502), EC 2.7.1.2
   ATP + D-Glucose → ADP + beta-D-Glucose 6-phosphate  (cytosol)

172. beta-glucosidase (methyl-alpha-D-glucoside) (rxn09978), EC 3.2.1.21
   H2O + alpha-Methyl-D-glucoside ⇌ D-Glucose + Methanol  (cytosol)

173. beta-glucosidase (rxn09979), EC 3.2.1.21
   H2O + beta-Methylglucoside ⇌ D-Glucose + Methanol  (cytosol)

174. Hydorogen-peroxide:hydrogen-peroxide oxidoreductase (rxn00427), EC 1.11.1.6, 1.11.1.7
   H2O2 + Methanol → 2 H2O + Formaldehyde  (cytosol)

175. Protein-L-glutamate-O4-methyl-ester acylhydrolase (rxn06196), EC 3.1.1.61
   H2O + Protein glutamate methyl ester ⇌ H+ + Methanol + Protein glutamate  (cytosol)

176. S-Adenosyl-L-methionine:protein-L-glutamate O-methyltransferase (rxn06195), EC 2.1.1.80
   S-Adenosyl-L-methionine + Protein glutamate → S-Adenosyl-homocysteine + Protein glutamate methyl ester  (cytosol)

177. 1L-myo-Inositol-1-phosphate lyase (isomerizing) (rxn00609), EC 5.5.1.4
   Inositol 1-phosphate ⇌ D-glucose-6-phosphate  (cytosol)

178. Glycerophosphodiester glycerophosphohydrolase (rxn00622), EC 3.1.4.46
   H2O + Glycerophosphodiester → Alcohol + Glycerol-3-phosphate  (cytosol)

179. thiol-containing-reductant:hydroperoxide oxidoreductase (rxn12013), EC 1.11.1.15
   H2O + Alcohol + R-S-S-R → 2 RSH + ROOH  (cytosol)